# Metabolic pathways - Dendroctonus ponderosae (mountain pine beetle) (part 7 of 9)
KEGG pathway dpa01100
Organism: Dendroctonus ponderosae (mountain pine beetle) (Eukaryotes > Animals > Insects > Coleoptera)
Genes are placed on KEGG's reference pathway by orthology. The organism may not use every step.

Further reactions:
- 1-Phosphatidyl-D-myo-inositol <=> 1-Phosphatidyl-1D-myo-inositol 3-phosphate. ATP + 1-Phosphatidyl-D-myo-inositol <=> ADP + 1-Phosphatidyl-1D-myo-inositol 3-phosphate (R03362, EC 2.7.1.137, 2.7.1.154). Catalysed by phosphatidylinositol 3-kinase: Pi3K59F (109546210); phosphatidylinositol-4-phosphate 3-kinase: Pi3K68D (109533351).
- 1-Phosphatidyl-D-myo-inositol <=> 1-Phosphatidyl-1D-myo-inositol 3-phosphate. 1-Phosphatidyl-1D-myo-inositol 3-phosphate + H2O <=> 1-Phosphatidyl-D-myo-inositol + Orthophosphate (R03363, EC 3.1.3.67). Catalysed by phosphatidylinositol-3,4,5-trisphosphate 3-phosphatase and dual-specificity protein phosphatase PTEN: Pten (109542185).
- 1-Phosphatidyl-D-myo-inositol <=> 1-Phosphatidyl-1D-myo-inositol 4-phosphate. 1-Phosphatidyl-1D-myo-inositol 4-phosphate + H2O <=> 1-Phosphatidyl-D-myo-inositol + Orthophosphate (R11680, EC 3.1.3.-). Catalysed by phosphatidylinositol 4-phosphatase: 109543524; phosphatidylinositol 4-phosphatase: sp3 (109546226).
- 1-Phosphatidyl-1D-myo-inositol 4-phosphate <=> 1-Phosphatidyl-D-myo-inositol 4,5-bisphosphate. 1-Phosphatidyl-D-myo-inositol 4,5-bisphosphate + H2O <=> 1-Phosphatidyl-1D-myo-inositol 4-phosphate + Orthophosphate (R04404, EC 3.1.3.36). Catalysed by inositol polyphosphate 5-phosphatase INPP5B/F: Ocrl (109546616); inositol polyphosphate 5-phosphatase INPP5E: 109536797; synaptojanin: 109532922.
- 1-Phosphatidyl-1D-myo-inositol 4-phosphate <=> 1-Phosphatidyl-1D-myo-inositol 3,4-bisphosphate. ATP + 1-Phosphatidyl-1D-myo-inositol 4-phosphate <=> ADP + 1-Phosphatidyl-1D-myo-inositol 3,4-bisphosphate (R05795, EC 2.7.1.154). Catalysed by phosphatidylinositol-4-phosphate 3-kinase: Pi3K68D.
- (GlcN)1 (Ino(acyl)-P)1 (Man)3 (EtN)1 (P)1 <=> (GlcN)1 (Ino(acyl)-P)1 (Man)4 (EtN)1 (P)1. Dolichyl phosphate D-mannose + G00149 <=> Dolichyl phosphate + G00140 (R07129, EC 2.4.1.-). Catalysed by GPI mannosyltransferase 4: PIG-Z (109545779).
- (GlcN)1 (Ino(acyl)-P)1 (Man)4 (EtN)1 (P)1 <=> (GlcN)1 (Ino(acyl)-P)1 (Man)4 (EtN)2 (P)2. Phosphatidylethanolamine + G00140 <=> 1,2-Diacyl-sn-glycerol + G00141 (R05923, EC 2.7.-.-). Catalysed by GPI ethanolamine phosphate transferase 3 subunit O: PIG-O.
- (GlcN)1 (Ino(acyl)-P)1 (Man)4 (EtN)2 (P)2 <=> (GlcN)1 (Ino(acyl)-P)1 (Man)4 (EtN)3 (P)3. Phosphatidylethanolamine + G00141 <=> 1,2-Diacyl-sn-glycerol + G00151 (R05924, EC 2.7.-.-). Catalysed by ethanolamine phosphate transferase 2 subunit G: PIG-G.
- 2-Polyprenyl-6-methoxyphenol <=> 2-Polyprenyl-6-methoxy-1,4-benzoquinone. 2-Polyprenyl-6-methoxyphenol + Oxygen <=> 2-Polyprenyl-6-methoxy-1,4-benzoquinone + H2O (R08773, EC 1.14.13.-). Catalysed by 4-hydroxy-3-polyprenylbenzoate 5-hydroxylase / 2-methoxy-6-polyprenylphenol 4-hydroxylase: Coq6.
- 2-Polyprenyl-6-methoxy-1,4-benzoquinone <=> 2-Polyprenyl-3-methyl-6-methoxy-1,4-benzoquinone. 2-Polyprenyl-6-methoxy-1,4-benzoquinone + S-Adenosyl-L-methionine <=> 2-Polyprenyl-3-methyl-6-methoxy-1,4-benzoquinone + S-Adenosyl-L-homocysteine (R08774). Catalysed by 2-methoxy-6-polyprenyl-1,4-benzoquinol methylase: Coq5.
- 2-Polyprenyl-3-methyl-6-methoxy-1,4-benzoquinone <=> 2-Polyprenyl-3-methyl-5-hydroxy-6-methoxy-1,4-benzoquinone. 2-Polyprenyl-3-methyl-6-methoxy-1,4-benzoquinone + Reduced acceptor + Oxygen <=> 2-Polyprenyl-3-methyl-5-hydroxy-6-methoxy-1,4-benzoquinone + Acceptor + H2O (R08775, EC 1.14.13.-). Catalysed by 3-demethoxyubiquinol 3-hydroxylase: Coq7.
- L-Homocysteine <=> L-Methionine. S-Methyl-L-methionine + L-Homocysteine <=> 2 L-Methionine (R11063, EC 2.1.1.10). Catalysed by homocysteine S-methyltransferase: 109542765.
- Sucrose <=> D-Glucose + D-Fructose. Sucrose + H2O <=> D-Fructose + D-Glucose (R00801, EC 3.2.1.20). Catalysed by lysosomal alpha-glucosidase: 109537673, 109539233.
- alpha,alpha-Trehalose <=> D-Glucose. alpha,alpha-Trehalose + H2O <=> 2 D-Glucose (R00010, EC 3.2.1.28). Catalysed by alpha,alpha-trehalase: 109536727, 109538583, 109540950, 109545374, 109546730.
- UDP-glucose <=> alpha,alpha'-Trehalose 6-phosphate. UDP-glucose + alpha-D-Glucose 6-phosphate <=> UDP + alpha,alpha'-Trehalose 6-phosphate (R02737, EC 2.4.1.15). Catalysed by trehalose 6-phosphate synthase/phosphatase: Tps1 (109538805).
- alpha,alpha'-Trehalose 6-phosphate <=> alpha,alpha-Trehalose. alpha,alpha'-Trehalose 6-phosphate + H2O <=> alpha,alpha-Trehalose + Orthophosphate (R02778, EC 3.1.3.12). Catalysed by trehalose 6-phosphate phosphatase: 109538806; trehalose 6-phosphate synthase/phosphatase: Tps1.
- UDP-glucuronate <=> D-Glucuronate. UDP-glucuronate + H2O <=> UDP + D-Glucuronate (R08615, EC 2.4.1.17). Catalysed by glucuronosyltransferase: 109534167, 109534420, 109534421, 109535443, 109536338, 109538474, 109544868, 109545142.
- D-Glucuronolactone <=> D-Glucarate. D-Glucuronolactone + NAD+ + 2 H2O <=> D-Glucarate + NADH + H+ (R02957, EC 1.2.1.3). Catalysed by aldehyde dehydrogenase (NAD+): 109538341, 109543090, 109544599, 125504277; aldehyde dehydrogenase family 7 member A1: Aldh7A1.
- L-Arabitol <=> L-Arabinose. L-Arabitol + NAD+ <=> L-Arabinose + NADH + H+ (R01758, EC 1.1.1.21). Catalysed by aldehyde reductase: 109533290, 109540158.
- L-Arabitol <=> L-Arabinose. L-Arabitol + NADP+ <=> L-Arabinose + NADPH + H+ (R01759, EC 1.1.1.21). Catalysed by aldehyde reductase: 109533290, 109540158.
- (GlcNAc)3 (Man)3 (Asn)1 <=> (GlcNAc)3 (LFuc)1 (Man)3 (Asn)1. GDP-L-fucose + G00014 <=> GDP + G10770 (R09319, EC 2.4.1.68). Catalysed by glycoprotein 6-alpha-L-fucosyltransferase: FucT6.
- (GlcNAc)3 (LFuc)1 (Man)3 (Asn)1 <=> (GlcNAc)3 (LFuc)2 (Man)3. GDP-L-fucose + G10770 <=> GDP + G05477 (R11318, EC 2.4.1.214). Catalysed by glycoprotein 3-alpha-L-fucosyltransferase: 109534786.
- (GlcNAc)3 (LFuc)2 (Man)3 <=> (GlcNAc)2 (LFuc)2 (Man)3 (Asn)1. G05477 + H2O <=> G10920 + N-Acetyl-D-glucosamine (R11317, EC 3.2.1.52). Catalysed by beta-hexosaminidase Fdl: Nag3 (109532834), Fdl (109536266).
- (GlcNAc)4 (Man)3 (Xyl)1 (Asn)1 <=> (GlcNAc)4 (LFuc)1 (Man)3 (Xyl)1 (Asn)1. GDP-L-fucose + G00179 <=> GDP + G13056 (R09318, EC 2.4.1.214). Catalysed by glycoprotein 3-alpha-L-fucosyltransferase: 109534786.
- Indole-3-acetaldehyde <=> Indole-3-acetate. Indole-3-acetaldehyde + NAD+ + H2O <=> Indole-3-acetate + NADH + H+ (R02678, EC 1.2.1.3). Catalysed by aldehyde dehydrogenase (NAD+): 109538341, 109543090, 109544599, 125504277; aldehyde dehydrogenase family 7 member A1: Aldh7A1.
- 3,4-Dihydroxyphenylacetaldehyde <=> 3,4-Dihydroxyphenylacetate. 3,4-Dihydroxyphenylacetaldehyde + NAD+ + H2O <=> 3,4-Dihydroxyphenylacetate + NADH + H+ (R03300, EC 1.2.1.5). Catalysed by aldehyde dehydrogenase (NAD(P)+): 109536810, 109544487.
- 3,4-Dihydroxyphenylacetaldehyde <=> 3,4-Dihydroxyphenylacetate. 3,4-Dihydroxyphenylacetaldehyde + NADP+ + H2O <=> 3,4-Dihydroxyphenylacetate + NADPH + H+ (R03302, EC 1.2.1.5). Catalysed by aldehyde dehydrogenase (NAD(P)+): 109536810, 109544487.
- Formylanthranilate <=> Anthranilate. Formylanthranilate + H2O <=> Formate + Anthranilate (R00988, EC 3.5.1.9). Catalysed by arylformamidase: 109542799, 109544747.
- L-Kynurenine <=> 4-(2-Aminophenyl)-2,4-dioxobutanoate. L-Kynurenine + 2-Oxoglutarate <=> 4-(2-Aminophenyl)-2,4-dioxobutanoate + L-Glutamate (R01956, EC 2.6.1.7). Catalysed by kynurenine---oxoglutarate transaminase / cysteine-S-conjugate beta-lyase / glutamine---phenylpyruvate transaminase: 109532996; kynurenine/2-aminoadipate aminotransferase: 109533718, 125502366, 125502771.
- 3-Hydroxyanthranilate <=> Cinnavalininate. 2 3-Hydroxyanthranilate + 4 Oxygen <=> Cinnavalininate + 2 Superoxide + 2 Hydrogen peroxide + 2 H+ (R02670, EC 1.11.1.6). Catalysed by catalase: Cat, 109540718, 109540720, 109542104.
- Nicotinate D-ribonucleotide <=> Nicotinate. Nicotinate D-ribonucleotide + Diphosphate + ADP + Orthophosphate <=> Nicotinate + 5-Phospho-alpha-D-ribose 1-diphosphate + ATP + H2O + H+ (R01724, EC 6.3.4.21). Catalysed by nicotinate phosphoribosyltransferase: 109541071, 109546023.
- Nicotinate D-ribonucleotide <=> Nicotinate D-ribonucleoside. Nicotinate D-ribonucleotide + H2O <=> Nicotinate D-ribonucleoside + Orthophosphate (R03346, EC 3.1.3.5). Catalysed by 5'-nucleotidase: 109534147, Nt5b; 5'-nucleotidase: 109546314.
- Nicotinate D-ribonucleoside <=> Nicotinate. Nicotinate D-ribonucleoside + Orthophosphate <=> Nicotinate + alpha-D-Ribose 1-phosphate + H+ (R02295, EC 2.4.2.1). Catalysed by purine-nucleoside phosphorylase: 109540090, 109543366.
- Nicotinate D-ribonucleotide <=> Nicotinate D-ribonucleoside. Nicotinate D-ribonucleotide + ADP <=> Nicotinate D-ribonucleoside + ATP (R03347, EC 2.7.1.173). Catalysed by nicotinamide/nicotinate riboside kinase: 109539901.
- NAD+ <=> Nicotinamide. NAD+ + H2O <=> Nicotinamide + ADP-ribose (R00102, EC 3.2.2.6). Catalysed by NAD(+) hydrolase SARM1: Sarm (109542165).
- NAD+ <=> NADP+. ATP + NAD+ <=> ADP + NADP+ (R00104, EC 2.7.1.23). Catalysed by NAD+ kinase: 109544573, Nadk2 (109546559).
- NAD+ <=> Nicotinamide. NAD+ + Histone N6-acetyl-L-lysine + H2O <=> Nicotinamide + Histone-L-lysine + O-Acetyl-ADP-ribose + H+ (R10633, EC 2.3.1.286). Catalysed by NAD-dependent protein deacetylase sirtuin 1: Sirt1 (109534501); NAD-dependent protein deacetylase sirtuin 2: 109534891; NAD-dependent protein deacetylase/lipoamidase sirtuin 4: Sirt4 (109544237); NAD-dependent protein deacetylase sirtuin 6: 109546068, 109546410; NAD-dependent protein deacetylase sirtuin 7: 109539366.
- NAD+ <=> Nicotinamide. NAD+ + Protein N6-acetyl-L-lysine + H2O <=> Nicotinamide + Protein lysine + O-Acetyl-ADP-ribose + H+ (R10634, EC 2.3.1.286). Catalysed by NAD-dependent protein deacetylase sirtuin 1: Sirt1; NAD-dependent protein deacetylase sirtuin 2: 109534891; NAD-dependent protein deacetylase/lipoamidase sirtuin 4: Sirt4; NAD-dependent protein deacetylase sirtuin 6: 109546068, 109546410; NAD-dependent protein deacetylase sirtuin 7: 109539366.
- NAD+ <=> NADP+. NADPH + NAD+ + H+ <=> NADP+ + NADH + H+ (R13176, EC 7.1.1.1). Catalysed by proton-translocating NAD(P)+ transhydrogenase: 109539868.
- dGDP <=> dGTP. dGTP + Pyruvate <=> dGDP + Phosphoenolpyruvate (R01858, EC 2.7.1.40). Catalysed by pyruvate kinase: 109542831, 109544694.
- dGDP <=> dGMP. ATP + dGMP <=> ADP + dGDP (R02090, EC 2.7.4.8). Catalysed by guanylate kinase: 109532864, 109533197.
- dCDP <=> dCMP. ATP + dCMP <=> ADP + dCDP (R01665, EC 2.7.4.14). Catalysed by UMP-CMP kinase: Dak1; UMP-CMP kinase 2, mitochondrial: 109546750.
- Links Enzyme N6-(lipoyl)lysine + 4-Methyl-2-oxopentanoate and [Dihydrolipoyllysine-residue (2-methylpropanoyl)transferase] S-(3-methylbutanoyl)dihydrolipoyllysine. 4-Methyl-2-oxopentanoate + Enzyme N6-(lipoyl)lysine <=> [Dihydrolipoyllysine-residue (2-methylpropanoyl)transferase] S-(3-methylbutanoyl)dihydrolipoyllysine + CO2 (R01702, EC 1.2.4.4). Catalysed by 2-oxoisovalerate dehydrogenase E1 component subunit alpha: BckdhA; 2-oxoisovalerate dehydrogenase E1 component subunit beta: BckdhB.
- L-Arginine <=> N(omega)-Hydroxyarginine. L-Arginine + Oxygen + NADPH + H+ <=> N(omega)-Hydroxyarginine + NADP+ + H2O (R00558, EC 1.14.13.39). Catalysed by nitric-oxide synthase, brain: Nos (109546644).
- N(omega)-Hydroxyarginine <=> Nitric oxide. NADPH + 2 N(omega)-Hydroxyarginine + 2 Oxygen + H+ <=> NADP+ + 2 Nitric oxide + 2 L-Citrulline + 2 H2O (R00111, EC 1.14.13.39). Catalysed by nitric-oxide synthase, brain: Nos.
- 4-Aminobutanoate <=> Homocarnosine. Homocarnosine + H2O <=> 4-Aminobutanoate + L-Histidine (R01992, EC 3.4.13.18). Catalysed by cytosolic nonspecific dipeptidase: 109537684, 109538891, 109539660, 125502409.
- D-Arginine <=> 5-Guanidino-2-oxopentanoate. D-Arginine + H2O + Oxygen <=> 5-Guanidino-2-oxopentanoate + Ammonia + Hydrogen peroxide (R02923, EC 1.4.3.3). Catalysed by D-amino-acid oxidase: 109541460.
- L-Citrulline <=> L-Arginine. 2 L-Arginine + 4 Oxygen + 3 NADPH + 3 H+ <=> 2 Nitric oxide + 2 L-Citrulline + 3 NADP+ + 4 H2O (R00557, EC 1.14.13.39). Catalysed by nitric-oxide synthase, brain: Nos.
- Pyridoxal phosphate <=> Pyridoxamine phosphate. Pyridoxamine phosphate + H2O + Oxygen <=> Pyridoxal phosphate + Ammonia + Hydrogen peroxide (R00277, EC 1.4.3.5). Catalysed by pyridoxamine 5'-phosphate oxidase: 109535151.
- Pyridoxamine phosphate <=> Pyridoxamine. ATP + Pyridoxamine <=> ADP + Pyridoxamine phosphate (R02493, EC 2.7.1.35). Catalysed by pyridoxine kinase: 109538658.
- Pyridoxamine phosphate <=> Pyridoxamine. Pyridoxamine + Orthophosphate <=> Pyridoxamine phosphate + H2O (R02494, EC 3.1.3.74). Catalysed by pyridoxal phosphate phosphatase PHOSPHO2: 109534241.
- D-Gluconic acid <=> D-Glucono-1,5-lactone. D-Glucono-1,5-lactone + H2O <=> D-Gluconic acid (R01519, EC 3.1.1.17). Catalysed by gluconolactonase: 109546579, 109546586.
- D-Glucono-1,5-lactone <=> D-Glucose. D-Glucose + Quinone <=> D-Glucono-1,5-lactone + Hydroquinone (R00305, EC 1.1.5.9). Catalysed by glucose 1-dehydrogenase (FAD, quinone): 109537240, 109542719, 109542959, 109543052.
- Androstenedione <=> 5alpha-Androstane-3,17-dione. 5alpha-Androstane-3,17-dione + NADP+ <=> Androstenedione + NADPH + H+ (R10242, EC 1.3.1.22). Catalysed by 3-oxo-5-alpha-steroid 4-dehydrogenase 3 / polyprenol reductase: 109535507.
- Androsterone <=> Androsterone glucuronide. Androsterone + UDP-glucuronate <=> Androsterone glucuronide + UDP (R02478, EC 2.4.1.17). Catalysed by glucuronosyltransferase: 109534167, 109534420, 109534421, 109535443, 109536338, 109538474, 109544868, 109545142.
- Estrone <=> Estrone 3-sulfate. 3'-Phosphoadenylyl sulfate + Estrone <=> Adenosine 3',5'-bisphosphate + Estrone 3-sulfate (R02350, EC 2.8.2.4). Catalysed by estrone sulfotransferase: 109533704.
- Estrone <=> Estradiol-17beta. Estradiol-17beta + NAD+ <=> Estrone + NADH + H+ (R02352, EC 1.1.1.62). Catalysed by 17beta-estradiol 17-dehydrogenase / very-long-chain 3-oxoacyl-CoA reductase: spidey (109538015); 17beta-estradiol 17-dehydrogenase / 3alpha(17beta)-hydroxysteroid dehydrogenase (NAD+) / 3-oxoacyl-[acyl-carrier protein] reductase alpha subunit: 109535568.
- Estriol <=> 16alpha-Hydroxyestrone. Estriol + NAD+ <=> 16alpha-Hydroxyestrone + NADH + H+ (R04681, EC 1.1.1.62). Catalysed by 17beta-estradiol 17-dehydrogenase / very-long-chain 3-oxoacyl-CoA reductase: spidey; 17beta-estradiol 17-dehydrogenase / 3alpha(17beta)-hydroxysteroid dehydrogenase (NAD+) / 3-oxoacyl-[acyl-carrier protein] reductase alpha subunit: 109535568.
- Estriol <=> 16alpha-Hydroxyestrone. Estriol + NADP+ <=> 16alpha-Hydroxyestrone + NADPH + H+ (R04682, EC 1.1.1.62). Catalysed by 17beta-estradiol 17-dehydrogenase / very-long-chain 3-oxoacyl-CoA reductase: spidey; 17beta-estradiol 17-dehydrogenase / 3alpha(17beta)-hydroxysteroid dehydrogenase (NAD+) / 3-oxoacyl-[acyl-carrier protein] reductase alpha subunit: 109535568.
- Estrone <=> Estradiol-17beta. Estradiol-17beta + NADP+ <=> Estrone + NADPH + H+ (R02353, EC 1.1.1.62). Catalysed by 17beta-estradiol 17-dehydrogenase / very-long-chain 3-oxoacyl-CoA reductase: spidey; 17beta-estradiol 17-dehydrogenase / 3alpha(17beta)-hydroxysteroid dehydrogenase (NAD+) / 3-oxoacyl-[acyl-carrier protein] reductase alpha subunit: 109535568.
- Thymidine <=> dTMP. ATP + Thymidine <=> ADP + dTMP (R01567, EC 2.7.1.145). Catalysed by deoxynucleoside kinase: 109542197, 109546462.
- Thymidine <=> dTMP. dTMP + H2O <=> Thymidine + Orthophosphate (R01569, EC 3.1.3.5, 3.1.3.89). Catalysed by 5'-nucleotidase: 109534147, Nt5b; 5'-deoxynucleotidase: 109536317; 5'-nucleotidase: 109546314.
- Biotin <=> Biotinyl-5'-AMP. ATP + Biotin <=> Diphosphate + Biotinyl-5'-AMP (R01074, EC 6.3.4.10, 6.3.4.11, 6.3.4.15, 6.3.4.9). Catalysed by biotin---protein ligase: Hcs (109541261).
- Biotinyl-5'-AMP <=> Holo-[carboxylase]. Biotinyl-5'-AMP + Apo-[carboxylase] <=> AMP + Holo-[carboxylase] (R05145, EC 6.3.4.10, 6.3.4.11, 6.3.4.15, 6.3.4.9). Catalysed by biotin---protein ligase: Hcs.
- HCO3- <=> CO2. HCO3- + H+ <=> CO2 + H2O (R10092, EC 4.2.1.1). Catalysed by carbonic anhydrase: 109533630, 109534335, CAH3 (109535424), 109535438, 109540687, 109543332, 109547037; carbonic anhydrase: CAHbeta (109539851).
- Starch <=> Dextrin. Starch <=> Dextrin + Maltose (R02112, EC 3.2.1.1). Catalysed by alpha-amylase: 109542855.
- Maltodextrin <=> Maltose. Maltodextrin + H2O <=> Maltose (R11262, EC 3.2.1.1). Catalysed by alpha-amylase: 109542855.
- Maltose <=> D-Glucose. Maltose + H2O <=> 2 D-Glucose (R00028, EC 3.2.1.20). Catalysed by lysosomal alpha-glucosidase: 109537673, 109539233.
- S-Adenosyl-L-homocysteine <=> S-Adenosyl-L-methionine. S-Adenosyl-L-methionine + Glycine <=> S-Adenosyl-L-homocysteine + Sarcosine (R00367, EC 2.1.1.20). Catalysed by glycine N-methyltransferase: 109541622.
- 6-Pyruvoyltetrahydropterin <=> 6-Lactoyl-5,6,7,8-tetrahydropterin. 6-Lactoyl-5,6,7,8-tetrahydropterin + NADP+ <=> 6-Pyruvoyltetrahydropterin + NADPH + H+ (R04285, EC 1.1.1.184, 1.1.1.21). Catalysed by aldehyde reductase: 109533290, 109540158; carbonyl reductase 1: 109534143, 109543822.
- 6-Lactoyl-5,6,7,8-tetrahydropterin <=> Tetrahydrobiopterin. Tetrahydrobiopterin + NADP+ <=> 6-Lactoyl-5,6,7,8-tetrahydropterin + NADPH + H+ (R01813, EC 1.1.1.153). Catalysed by sepiapterin reductase: 109536677.
- Tetrahydrobiopterin <=> Dihydrobiopterin. Dihydrobiopterin + NADH + H+ <=> Tetrahydrobiopterin + NAD+ (R01793, EC 1.5.1.34). Catalysed by dihydropteridine reductase: 109537844.
- 7,8-Dihydrobiopterin <=> Sepiapterin. 7,8-Dihydrobiopterin + NADP+ <=> Sepiapterin + NADPH + H+ (R02975, EC 1.1.1.153, 1.1.1.184). Catalysed by sepiapterin reductase: 109536677; carbonyl reductase 1: 109534143, 109543822.
- Tetrahydrobiopterin <=> Dihydrobiopterin. Dihydrobiopterin + NADPH + H+ <=> Tetrahydrobiopterin + NADP+ (R01794, EC 1.5.1.34). Catalysed by dihydropteridine reductase: 109537844.
- Tetrahydrobiopterin <=> 4a-Hydroxytetrahydrobiopterin. L-Phenylalanine + Tetrahydrobiopterin + Oxygen <=> L-Tyrosine + 4a-Hydroxytetrahydrobiopterin (R07211, EC 1.14.16.1). Catalysed by phenylalanine-4-hydroxylase: 109539248.
- 4a-Hydroxytetrahydrobiopterin <=> Dihydrobiopterin. 4a-Hydroxytetrahydrobiopterin <=> Dihydrobiopterin + H2O (R04734, EC 4.2.1.96). Catalysed by 4a-hydroxytetrahydrobiopterin dehydratase: 109542689.
- Tetrahydrobiopterin <=> 4a-Hydroxytetrahydrobiopterin. L-Tyrosine + Tetrahydrobiopterin + Oxygen <=> 3,4-Dihydroxy-L-phenylalanine + 4a-Hydroxytetrahydrobiopterin (R07212, EC 1.14.16.2). Catalysed by tyrosine 3-monooxygenase: ple.
- Tetrahydrobiopterin <=> 4a-Hydroxytetrahydrobiopterin. L-Tryptophan + Tetrahydrobiopterin + Oxygen <=> 5-Hydroxy-L-tryptophan + 4a-Hydroxytetrahydrobiopterin (R07213, EC 1.14.16.4). Catalysed by tryptophan 5-monooxygenase: 109539121.
- Tetrahydrobiopterin <=> 6-(1'-Hydroxy-2'-oxopropyl)-tetrahydropterin. Tetrahydrobiopterin + NADP+ <=> 6-(1'-Hydroxy-2'-oxopropyl)-tetrahydropterin + NADPH + H+ (R11764, EC 1.1.1.21). Catalysed by aldehyde reductase: 109533290, 109540158.
- 6-(1'-Hydroxy-2'-oxopropyl)-tetrahydropterin <=> 6-Pyruvoyltetrahydropterin. 6-(1'-Hydroxy-2'-oxopropyl)-tetrahydropterin + NADP+ <=> 6-Pyruvoyltetrahydropterin + NADPH + H+ (R11763, EC 1.1.1.153). Catalysed by sepiapterin reductase: 109536677.
- Tetrahydrobiopterin <=> 7,8-Dihydrobiopterin. Tetrahydrobiopterin + NADP+ <=> 7,8-Dihydrobiopterin + NADPH + H+ (R11765, EC 1.5.1.3). Catalysed by dihydrofolate reductase: 109543596.
- N-Acetylneuraminate <=> N-Acetyl-D-mannosamine. N-Acetylneuraminate <=> N-Acetyl-D-mannosamine + Pyruvate (R01811, EC 4.1.3.3). Catalysed by N-acetylneuraminate lyase: 109536458, l(2)05714 (109542574), 109545176.
- Very-long-chain acyl-CoA <=> Very-long-chain trans-2,3-dehydroacyl-CoA. Very-long-chain acyl-CoA + NADP+ <=> Very-long-chain trans-2,3-dehydroacyl-CoA + NADPH + H+ (R10828, EC 1.3.1.93). Catalysed by very-long-chain enoyl-CoA reductase: Sc2 (109537890).
- Sphinganine <=> Sphinganine 1-phosphate. ATP + Sphinganine <=> ADP + Sphinganine 1-phosphate (R02976, EC 2.7.1.91). Catalysed by sphingosine kinase: 109534481.
- Sphinganine 1-phosphate <=> Ethanolamine phosphate. Sphinganine 1-phosphate <=> Ethanolamine phosphate + Hexadecanal (R02464, EC 4.1.2.27). Catalysed by sphinganine-1-phosphate aldolase: 109538921.
- Ethanolamine phosphate <=> Acetaldehyde. Ethanolamine phosphate + H2O <=> Acetaldehyde + Ammonia + Orthophosphate (R00748, EC 4.2.3.2). Catalysed by ethanolamine-phosphate phospho-lyase: 109538509.
- Sphinganine <=> Dihydroceramide. Dihydroceramide + H2O <=> Fatty acid + Sphinganine (R06518, EC 3.5.1.23). Catalysed by neutral ceramidase: 109539809.
- Sphinganine <=> Sphinganine 1-phosphate. Sphinganine 1-phosphate + H2O <=> Sphinganine + Orthophosphate (R06520, EC 3.1.3.4). Catalysed by phospholipid phosphatase: 109540643, 109540644, 109542317, 125505283, 125505284; sphingosine-1-phosphate phosphatase 1: 109539083.
- Phytosphingosine <=> Phytoceramide. Phytoceramide + H2O <=> Fatty acid + Phytosphingosine (R06528, EC 3.5.1.23). Catalysed by neutral ceramidase: 109539809.
- N-Acylsphingosine <=> Ceramide 1-phosphate. ATP + N-Acylsphingosine <=> ADP + Ceramide 1-phosphate (R01495, EC 2.7.1.138). Catalysed by ceramide kinase: 109540932.
- N-Acylsphingosine <=> Sphingosine. Acyl-CoA + Sphingosine <=> CoA + N-Acylsphingosine (R01496, EC 2.3.1.291). Catalysed by sphingoid base N-palmitoyltransferase: 109544248.
- Sphingosine <=> Sphingosine 1-phosphate. Sphingosine 1-phosphate + H2O <=> Sphingosine + Orthophosphate (R06521, EC 3.1.3.4). Catalysed by phospholipid phosphatase: 109540643, 109540644, 109542317, 125505283, 125505284; sphingosine-1-phosphate phosphatase 1: 109539083.
- N-Acylsphingosine <=> Glucosylceramide. Glucosylceramide + H2O <=> D-Glucose + N-Acylsphingosine (R01498, EC 3.2.1.45). Catalysed by glucosylceramidase: 109532879, 109542721; non-lysosomal glucosylceramidase: 109535076.
- N-Acylsphingosine <=> Sphingomyelin. Sphingomyelin + H2O <=> N-Acylsphingosine + Choline phosphate (R02541, EC 3.1.4.12). Catalysed by sphingomyelin phosphodiesterase: 109535646, 109536146, 109536147, 109544340, 109544875; sphingomyelin phosphodiesterase 2: 109540590; sphingomyelin phosphodiesterase 4: 109539102.
- N-Acylsphingosine <=> Ceramide 1-phosphate. Ceramide 1-phosphate + H2O <=> N-Acylsphingosine + Orthophosphate (R06522, EC 3.1.3.4). Catalysed by phospholipid phosphatase: 109540643, 109540644, 109542317, 125505283, 125505284; sphingosine-1-phosphate phosphatase 1: 109539083.
- N-Acylsphingosine <=> Sphingomyelin. N-Acylsphingosine + Phosphatidylcholine <=> Sphingomyelin + 1,2-Diacyl-sn-glycerol (R08969, EC 2.7.8.27). Catalysed by sphingomyelin synthase / ceramide phosphoethanolamine synthase / phosphatidylethanolamine phospholipase C: 109546370.
- S-(Hydroxymethyl)glutathione <=> S-Formylglutathione. S-(Hydroxymethyl)glutathione + NAD+ <=> S-Formylglutathione + NADH + H+ (R06983, EC 1.1.1.284). Catalysed by S-(hydroxymethyl)glutathione dehydrogenase / alcohol dehydrogenase: Fdh.
- S-Formylglutathione <=> Formate. S-Formylglutathione + H2O <=> Formate + Glutathione (R00527, EC 3.1.2.12). Catalysed by S-formylglutathione hydrolase: 109537473.
- (GlcNAc)2 (Man)5 (Asn)1 <=> (GlcNAc)3 (Man)5 (Asn)1. UDP-N-acetyl-D-glucosamine + G00012 <=> UDP + G00013 (R05983, EC 2.4.1.101). Catalysed by alpha-1,3-mannosyl-glycoprotein beta-1,2-N-acetylglucosaminyltransferase: 109540499.
- (GalNAc)2 (GlcA)1 (S)2 <=> DWA-2. G12336 + H2O <=> DWA-2 + N-Acetylgalactosamine 4-sulfate (R07825, EC 3.2.1.35). Catalysed by hyaluronoglucosaminidase: 109537076.
- Molybdoenzyme molybdenum cofactor <=> Thio-molybdenum cofactor. Molybdoenzyme molybdenum cofactor + L-Cysteine + Reduced acceptor + H+ <=> Thio-molybdenum cofactor + L-Alanine + H2O + Acceptor (R11583, EC 2.8.1.9). Catalysed by molybdenum cofactor sulfurtransferase: mal (109532846).
- 3-Methoxy-4-hydroxyphenylacetaldehyde <=> Homovanillate. 3-Methoxy-4-hydroxyphenylacetaldehyde + NAD+ + H2O <=> Homovanillate + NADH + H+ (R04888, EC 1.2.1.5). Catalysed by aldehyde dehydrogenase (NAD(P)+): 109536810, 109544487.
- 3-Methoxy-4-hydroxyphenylacetaldehyde <=> Homovanillate. 3-Methoxy-4-hydroxyphenylacetaldehyde + NADP+ + H2O <=> Homovanillate + NADPH + H+ (R04889, EC 1.2.1.5). Catalysed by aldehyde dehydrogenase (NAD(P)+): 109536810, 109544487.
- gamma-L-Glutamyl-L-cysteine <=> 5-Oxoproline + L-Cysteine (R02743, EC 4.3.2.9). Catalysed by gamma-glutamylcyclotransferase: 109535153.
- 5-Oxoproline <=> L-Glutamate. ATP + 5-Oxoproline + 2 H2O <=> ADP + Orthophosphate + L-Glutamate (R00251, EC 3.5.2.9). Catalysed by 5-oxoprolinase (ATP-hydrolysing): 109544140.
- Propanoate <=> Propanoyl-CoA. ATP + Propanoate + CoA <=> AMP + Diphosphate + Propanoyl-CoA (R00925, EC 6.2.1.1, 6.2.1.17). Catalysed by acetyl-CoA synthetase: 109541836, AcCoAS; propionyl-CoA synthetase: 109545533.
- D-Tagatose 6-phosphate <=> D-Tagatose 1,6-bisphosphate. D-Tagatose 6-phosphate + ATP <=> D-Tagatose 1,6-bisphosphate + ADP (R03236, EC 2.7.1.11). Catalysed by 6-phosphofructokinase 1: 109534379, 125504694, 125504698.
- D-Tagatose 6-phosphate <=> D-Tagatose 1,6-bisphosphate. CTP + D-Tagatose 6-phosphate <=> CDP + D-Tagatose 1,6-bisphosphate (R03237, EC 2.7.1.11). Catalysed by 6-phosphofructokinase 1: 109534379, 125504694, 125504698.
- D-Tagatose 6-phosphate <=> D-Tagatose 1,6-bisphosphate. UTP + D-Tagatose 6-phosphate <=> UDP + D-Tagatose 1,6-bisphosphate (R03238, EC 2.7.1.11). Catalysed by 6-phosphofructokinase 1: 109534379, 125504694, 125504698.
- D-Tagatose 6-phosphate <=> D-Tagatose 1,6-bisphosphate. ITP + D-Tagatose 6-phosphate <=> IDP + D-Tagatose 1,6-bisphosphate (R03239, EC 2.7.1.11). Catalysed by 6-phosphofructokinase 1: 109534379, 125504694, 125504698.
- D-myo-Inositol 1,4,5-trisphosphate <=> 1D-myo-Inositol 1,4-bisphosphate. D-myo-Inositol 1,4,5-trisphosphate + H2O <=> 1D-myo-Inositol 1,4-bisphosphate + Orthophosphate (R03394, EC 3.1.3.56). Catalysed by inositol polyphosphate 5-phosphatase INPP5A: 5PtaseI; inositol polyphosphate 5-phosphatase INPP5J/K: 109537081.
- 1D-myo-Inositol 1,4-bisphosphate <=> myo-Inositol 4-phosphate. 1D-myo-Inositol 1,4-bisphosphate + H2O <=> myo-Inositol 4-phosphate + Orthophosphate (R03393, EC 3.1.3.57). Catalysed by inositol polyphosphate 1-phosphatase: Ipp.
- myo-Inositol 4-phosphate <=> myo-Inositol. myo-Inositol 4-phosphate + H2O <=> myo-Inositol + Orthophosphate (R01186, EC 3.1.3.25). Catalysed by myo-inositol-1(or 4)-monophosphatase: 109533250, 109537670.
- D-myo-Inositol 1,4,5-trisphosphate <=> 1D-myo-Inositol 1,3,4,5-tetrakisphosphate. 1D-myo-Inositol 1,3,4,5-tetrakisphosphate + H2O <=> D-myo-Inositol 1,4,5-trisphosphate + Orthophosphate (R03434, EC 3.1.3.62). Catalysed by multiple inositol-polyphosphate phosphatase / 2,3-bisphosphoglycerate 3-phosphatase: Mipp2, Mipp1.
- 1D-myo-Inositol 1,3,4,5-tetrakisphosphate <=> 1D-myo-Inositol 1,3,4-trisphosphate. ATP + 1D-myo-Inositol 1,3,4-trisphosphate <=> ADP + 1D-myo-Inositol 1,3,4,5-tetrakisphosphate (R03428, EC 2.7.1.159). Catalysed by inositol-1,3,4-trisphosphate 5/6-kinase / inositol-tetrakisphosphate 1-kinase: 109544935.
- D-myo-Inositol 1,4,5-trisphosphate <=> 1D-myo-Inositol 1,4,5,6-tetrakisphosphate. ATP + D-myo-Inositol 1,4,5-trisphosphate <=> ADP + 1D-myo-Inositol 1,4,5,6-tetrakisphosphate (R05800, EC 2.7.1.151). Catalysed by inositol-polyphosphate multikinase: Ipk2.
- 1D-myo-Inositol 1,4,5,6-tetrakisphosphate <=> 1D-myo-Inositol 1,3,4,5,6-pentakisphosphate. ATP + 1D-myo-Inositol 1,4,5,6-tetrakisphosphate <=> ADP + 1D-myo-Inositol 1,3,4,5,6-pentakisphosphate (R05801, EC 2.7.1.151). Catalysed by inositol-polyphosphate multikinase: Ipk2.
- 4-Aminobutyraldehyde <=> 4-Aminobutanoate. 4-Aminobutyraldehyde + NADP+ + H2O <=> 4-Aminobutanoate + NADPH + H+ (R01986, EC 1.2.1.3). Catalysed by aldehyde dehydrogenase (NAD+): 109538341, 109543090, 109544599, 125504277; aldehyde dehydrogenase family 7 member A1: Aldh7A1.
- 4-Aminobutyraldehyde <=> 4-Aminobutanoate. 4-Aminobutyraldehyde + NAD+ + H2O <=> 4-Aminobutanoate + NADH + H+ (R02549, EC 1.2.1.3). Catalysed by aldehyde dehydrogenase (NAD+): 109538341, 109543090, 109544599, 125504277; aldehyde dehydrogenase family 7 member A1: Aldh7A1.
- Putrescine <=> N-Acetylputrescine. Acetyl-CoA + Putrescine <=> CoA + N-Acetylputrescine (R01154, EC 2.3.1.57). Catalysed by diamine N-acetyltransferase: 109538564, 125505297.
- Spermidine <=> Spermine. S-Adenosylmethioninamine + Spermidine <=> 5'-Methylthioadenosine + Spermine (R02869, EC 2.5.1.22). Catalysed by spermine synthase: 109542993.
- 5-Hydroxy-N-formylkynurenine <=> 5-Hydroxykynurenine. 5-Hydroxy-N-formylkynurenine + H2O <=> 5-Hydroxykynurenine + Formate (R04911, EC 3.5.1.9). Catalysed by arylformamidase: 109542799, 109544747.
- 3-Methoxy-4-hydroxyphenylglycolaldehyde <=> 3-Methoxy-4-hydroxymandelate. 3-Methoxy-4-hydroxyphenylglycolaldehyde + NAD+ + H2O <=> 3-Methoxy-4-hydroxymandelate + NADH + H+ (R04891, EC 1.2.1.5). Catalysed by aldehyde dehydrogenase (NAD(P)+): 109536810, 109544487.
- 3-Methoxy-4-hydroxyphenylglycolaldehyde <=> 3-Methoxy-4-hydroxymandelate. 3-Methoxy-4-hydroxyphenylglycolaldehyde + NADP+ + H2O <=> 3-Methoxy-4-hydroxymandelate + NADPH + H+ (R04892, EC 1.2.1.5). Catalysed by aldehyde dehydrogenase (NAD(P)+): 109536810, 109544487.
- 3,4-Dihydroxymandelaldehyde <=> 3,4-Dihydroxyphenylethyleneglycol. 3,4-Dihydroxyphenylethyleneglycol + NAD+ <=> 3,4-Dihydroxymandelaldehyde + NADH + H+ (R04880, EC 1.1.1.1). Catalysed by S-(hydroxymethyl)glutathione dehydrogenase / alcohol dehydrogenase: Fdh.
- 3,4-Dihydroxymandelaldehyde <=> 3,4-Dihydroxymandelate. 3,4-Dihydroxymandelaldehyde + NAD+ + H2O <=> 3,4-Dihydroxymandelate + NADH + H+ (R04882, EC 1.2.1.5). Catalysed by aldehyde dehydrogenase (NAD(P)+): 109536810, 109544487.
- 3,4-Dihydroxymandelaldehyde <=> 3,4-Dihydroxymandelate. 3,4-Dihydroxymandelaldehyde + NADP+ + H2O <=> 3,4-Dihydroxymandelate + NADPH + H+ (R04883, EC 1.2.1.5). Catalysed by aldehyde dehydrogenase (NAD(P)+): 109536810, 109544487.
- L-Glutamate 5-semialdehyde <=> L-Glutamate. L-Glutamate 5-semialdehyde + NAD+ + H2O <=> L-Glutamate + NADH + H+ (R00245, EC 1.2.1.88). Catalysed by 1-pyrroline-5-carboxylate dehydrogenase: P5CDh1.
- 3'-Phosphoadenylyl sulfate <=> Adenylyl sulfate. 3'-Phosphoadenylyl sulfate + H2O <=> Adenylyl sulfate + Orthophosphate (R00508, EC 3.1.3.7). Catalysed by 3'(2'), 5'-bisphosphate nucleotidase: 109535078; Golgi-resident PAP phosphatase: 109541950.
